One subsystem of SRR9275181.asm1 (Gibbons-Lab/2021_microbiome_course_data), a genome-scale metabolic model of an organism or community that the file does not name: 7 reactions and 8 genes.
The model file names no subsystems; reactions are grouped by the subsystem or pathway that their identifiers have in BiGG, VMH, KEGG or MetaCyc, so a group may be only a fragment of its pathway.

reaction | equation | compartment | EC | gene rule | PMID
Aminoacetone:oxygen oxidoreductase(deaminating)(flavin-containing) | Aminoacetone + H2O + O2 → Hydrogen peroxide + Methylglyoxal + Ammonium | cytosol | 1.4.3.21, 1.4.3.4, 1.4.3.6 | - | -
Aldose reductase (methylglyoxal) | H+ + Methylglyoxal + NADPH → Acetol cytosol + NADP+ | cytosol | 1.1.1.- | k141_128_120 or k141_443_188 or k141_751_101 | -
D-Lactaldehyde:NAD+ 1-oxidoreductase | H+ + Methylglyoxal + NADH → D-Lactaldehyde + NAD+ | cytosol | 1.1.1.78, 1.1.1.79 | k141_128_120 | -
Lacaldehyde reductase (R-propane-1,2-diol forming) | H+ + D-Lactaldehyde + NADH ⇌ (R)-Propane-1,2-diol + NAD+ | cytosol | 1.1.1.77 | k141_128_100 | -
Lactoylglutathione lyase | Reduced glutathione + Methylglyoxal → (R)-S-Lactoylglutathione | cytosol | 4.4.1.5 | k141_1433_194 | -
Hydroxyacylglutathione hydrolase | H2O + (R)-S-Lactoylglutathione → Reduced glutathione + H+ + D-Lactate | cytosol | 3.1.2.6 | k141_1243_270 or k141_1243_303 | -
Methylglyoxal synthase | Dihydroxyacetone phosphate → Methylglyoxal + Phosphate | cytosol | 4.2.3.3 | k141_1401_28 (can also be spontaneous) | -

Subsystem: Methylglyoxal Metabolism